One subsystem of 116085.174 (emmamglass/ProbioticsAndWomensHealth), a genome-scale metabolic model of Pseudocoprococcus catus: 13 reactions and 18 genes.
The model file names no subsystems; reactions are grouped by the subsystem or pathway that their identifiers have in BiGG, VMH, KEGG or MetaCyc, so a group may be only a fragment of its pathway.
The model names genes by KEGG entries, such as cct:CC1_28260. These are probably homologs, not this organism's own genes.

1. 1,4-alpha-D-Glucan:orthophosphate alpha-D-glucosyltransferase, EC 2.4.1.1
   Glucose-1-phosphate + Amylose <=> Starch + Phosphate  (cytosol)
   Genes: cct:CC1_28260 or rim:ROI_26720 or cpf:CPF_1087 or pfu:PF1108 or cct:CC1_12760

2. Adenosine Diphosphate Glucose Pyrophosphorylase, EC 2.7.7.27
   ATP + Glucose-1-phosphate => ADPglucose + PPi  (cytosol)
   Genes: lacy:A4V08_14910 or cct:CC1_15440

3. Udp-Glucuronate Decarboxylase, EC 4.1.1.35
   H+ + UDPglucuronate => UDP-xylose + CO2  (cytosol)
   Genes: cpo:COPRO5265_0432 or pbv:AR543_01970

4. Isomaltose 6-alpha-D-glucanohydrolase, EC 3.2.1.10
   Brachiose + H2O <=> beta-D-Glucose + ALPHA-D-GLUCOSE  (cytosol)
   Genes: cct:CC1_17010

5. Cellobiose Glucohydrolase, EC 3.2.1.21
   CELB + H2O <=> 2 beta-D-Glucose  (cytosol)
   Genes: psab:PSAB_15045

6. maltose glucohydrolase, EC 3.2.1.20
   Maltose + H2O <=> 2 ALPHA-D-GLUCOSE  (cytosol)
   Genes: cct:CC1_10870

7. R06088, EC 3.2.1.20, 3.2.1.26, 3.2.1.48
   H2O + Sucrose <=> FRUCTOSE + ALPHA-D-GLUCOSE  (cytosol)
   Genes: cct:CC1_10870

8. Maltose-6'-phosphate 6-phosphoglucohydrolase, EC 3.2.1.122
   maltose-6-phosphate + H2O <=> ALPHA-D-GLUCOSE + 6-O-phosphonato-alpha-D-glucopyranose  (cytosol)
   Genes: elp:P12B_c3817

9. Alpha,Alpha-Trehalose-6-Phosphate Phosphoglucohydrolase, EC 3.2.1.122
   Trehalose 6-phosphate + H2O <=> ALPHA-D-GLUCOSE + 6-O-phosphonato-alpha-D-glucopyranose  (cytosol)
   Genes: elp:P12B_c3817

10. Hexokinase, EC 2.7.1.1, 2.7.1.4
   ATP + FRUCTOSE <=> ADP + H+ + 6-O-phosphonato-beta-D-fructofuranose  (cytosol)
   Genes: cthm:CFE_0367

11. beta-D-Glucose 1-phosphate 1,6-phosphomutase, EC 5.4.2.6
   beta-D-Glucose 1-phosphate <=> beta-D-Glucose 6-phosphate  (cytosol)
   Genes: esu:EUS_01420 or aarg:Aargi30884_05980 or apib:G8C43_09210

12. D-Glucoside glucohydrolase, EC 3.2.1.21
   D-Glucoside + H2O <=> ROH + D-Glucose  (cytosol)
   Genes: psab:PSAB_15045

13. UDP glucuronic epimerase, EC 5.1.3.6
   UDPglucuronate <=> UDPgalacturonate  (cytosol)
   Genes: llr:llh_0450

Subsystem: Starch and sucrose metabolism